A KEGG organism pathway
Organism: Sphingobium sp. EP60837 (Prokaryotes > Bacteria > Alphaproteobacteria > Sphingobium)
The steps and any description are KEGG's general ones. This genome's genes are matched to them by orthology.

## Reaction sequence 1
1) Pyruvate => (S)-2-Acetolactate. (S)-2-Acetolactate + CO2 <=> 2 Pyruvate (R00226, EC 2.2.1.6). Catalysed by acetolactate synthase I/II/III large subunit: ilvB (EP837_00359), EP837_03781; acetolactate synthase I/III small subunit: ilvH (EP837_00361).
2) (S)-2-Acetolactate <=> 3-Hydroxy-3-methyl-2-oxobutanoic acid (R05071, EC 1.1.1.86). Catalysed by ketol-acid reductoisomerase: ilvC (EP837_00362).
3) 3-Hydroxy-3-methyl-2-oxobutanoic acid => (R)-2,3-Dihydroxy-3-methylbutanoate. (R)-2,3-Dihydroxy-3-methylbutanoate + NADP+ <=> 3-Hydroxy-3-methyl-2-oxobutanoic acid + NADPH + H+ (R04440, EC 1.1.1.86). Catalysed by ketol-acid reductoisomerase: ilvC.
  Alternative to steps 2-3: (S)-2-Acetolactate => (R)-2,3-Dihydroxy-3-methylbutanoate. (R)-2,3-Dihydroxy-3-methylbutanoate + NADP+ <=> (S)-2-Acetolactate + NADPH + H+ (R04439, EC 1.1.1.86). Catalysed by ketol-acid reductoisomerase: ilvC.
4) (R)-2,3-Dihydroxy-3-methylbutanoate => 3-Methyl-2-oxobutanoic acid. (R)-2,3-Dihydroxy-3-methylbutanoate <=> 3-Methyl-2-oxobutanoic acid + H2O (R04441, EC 4.2.1.9). Catalysed by dihydroxy-acid dehydratase: ilvD (EP837_00142).
5) 3-Methyl-2-oxobutanoic acid <=> L-Valine. L-Valine + 2-Oxoglutarate <=> 3-Methyl-2-oxobutanoic acid + L-Glutamate (R01214, EC 2.6.1.42). Catalysed by branched-chain amino acid aminotransferase: ilvE (EP837_01584).
6) New starting compound: 2-Oxobutanoate => (S)-2-Aceto-2-hydroxybutanoate. Pyruvate + 2-Oxobutanoate <=> (S)-2-Aceto-2-hydroxybutanoate + CO2 (R08648, EC 2.2.1.6). Catalysed by acetolactate synthase I/II/III large subunit: ilvB, EP837_03781; acetolactate synthase I/III small subunit: ilvH.
7) (S)-2-Aceto-2-hydroxybutanoate <=> (R)-3-Hydroxy-3-methyl-2-oxopentanoate (R05069, EC 1.1.1.86). Catalysed by ketol-acid reductoisomerase: ilvC.
8) (R)-3-Hydroxy-3-methyl-2-oxopentanoate => (R)-2,3-Dihydroxy-3-methylpentanoate. (R)-2,3-Dihydroxy-3-methylpentanoate + NADP+ <=> (R)-3-Hydroxy-3-methyl-2-oxopentanoate + NADPH + H+ (R05068, EC 1.1.1.86). Catalysed by ketol-acid reductoisomerase: ilvC.
9) (R)-2,3-Dihydroxy-3-methylpentanoate => (S)-3-Methyl-2-oxopentanoic acid. (R)-2,3-Dihydroxy-3-methylpentanoate <=> (S)-3-Methyl-2-oxopentanoic acid + H2O (R05070, EC 4.2.1.9). Catalysed by dihydroxy-acid dehydratase: ilvD.
10) (S)-3-Methyl-2-oxopentanoic acid <=> L-Isoleucine. L-Isoleucine + 2-Oxoglutarate <=> (S)-3-Methyl-2-oxopentanoic acid + L-Glutamate (R02199, EC 2.6.1.42). Catalysed by branched-chain amino acid aminotransferase: ilvE.

## Reaction sequence 2
1) Oxaloacetate + Acetyl-CoA => Citrate. Citrate + CoA <=> Acetyl-CoA + H2O + Oxaloacetate (R00351, EC 2.3.3.1). Catalysed by citrate synthase: gltA (EP837_02407).
2) Citrate => Isocitrate. Citrate <=> cis-Aconitate + H2O (R01325, EC 4.2.1.3). Catalysed by aconitate hydratase A / 2-methylisocitrate dehydratase: acnA (EP837_00546). Then: Isocitrate <=> cis-Aconitate + H2O (R01900, EC 4.2.1.3). Catalysed by aconitate hydratase A / 2-methylisocitrate dehydratase: acnA. Alternatively: Citrate <=> Isocitrate (R01324, EC 4.2.1.3). Catalysed by aconitate hydratase A / 2-methylisocitrate dehydratase: acnA.
3) Isocitrate => 2-Oxoglutarate. Isocitrate + NADP+ <=> Oxalosuccinate + NADPH + H+ (R01899, EC 1.1.1.42). Catalysed by isocitrate dehydrogenase: idh1 (EP837_00669). Then: Oxalosuccinate <=> 2-Oxoglutarate + CO2 (R00268, EC 1.1.1.42). Catalysed by isocitrate dehydrogenase: idh1. Alternatively: Isocitrate + NADP+ <=> 2-Oxoglutarate + CO2 + NADPH + H+ (R00267, EC 1.1.1.42). Catalysed by isocitrate dehydrogenase: idh1.

## Reaction sequence 3
1) L-Glutamate => N-Acetyl-L-glutamate. Acetyl-CoA + L-Glutamate <=> CoA + N-Acetyl-L-glutamate (R00259, EC 2.3.1.1). Catalysed by glutamate N-acetyltransferase / amino-acid N-acetyltransferase: argJ (EP837_00201).
2) N-Acetyl-L-glutamate => N-Acetyl-L-glutamate 5-phosphate. ATP + N-Acetyl-L-glutamate <=> ADP + N-Acetyl-L-glutamate 5-phosphate (R02649, EC 2.7.2.8). Catalysed by acetylglutamate kinase: argB (EP837_01013).
3) N-Acetyl-L-glutamate 5-phosphate => N-Acetyl-L-glutamate 5-semialdehyde. N-Acetyl-L-glutamate 5-semialdehyde + Orthophosphate + NADP+ <=> N-Acetyl-L-glutamate 5-phosphate + NADPH + H+ (R03443, EC 1.2.1.38). Catalysed by N-acetyl-gamma-glutamyl-phosphate reductase: argC (EP837_02309).
4) N-Acetyl-L-glutamate 5-semialdehyde => N-Acetylornithine. N-Acetylornithine + 2-Oxoglutarate <=> N-Acetyl-L-glutamate 5-semialdehyde + L-Glutamate (R02283, EC 2.6.1.11). Catalysed by acetylornithine/N-succinyldiaminopimelate aminotransferase: argD (EP837_02024).
5) N-Acetylornithine => L-Ornithine. N-Acetylornithine + L-Glutamate <=> L-Ornithine + N-Acetyl-L-glutamate (R02282, EC 2.3.1.35). Catalysed by glutamate N-acetyltransferase / amino-acid N-acetyltransferase: argJ.

## Reaction sequence 4
1) 3-Methyl-2-oxobutanoic acid + Acetyl-CoA => alpha-Isopropylmalate. alpha-Isopropylmalate + CoA <=> Acetyl-CoA + 3-Methyl-2-oxobutanoic acid + H2O (R01213, EC 2.3.3.13). Catalysed by 2-isopropylmalate synthase: leuA (EP837_00365).
2) alpha-Isopropylmalate => (2R,3S)-3-Isopropylmalate. alpha-Isopropylmalate <=> 2-Isopropylmaleate + H2O (R03968, EC 4.2.1.33). Catalysed by 3-isopropylmalate/(R)-2-methylmalate dehydratase large subunit: leuC (EP837_00953); 3-isopropylmalate/(R)-2-methylmalate dehydratase small subunit: leu1 (EP837_00951). Then: (2R,3S)-3-Isopropylmalate <=> 2-Isopropylmaleate + H2O (R04001, EC 4.2.1.33). Catalysed by 3-isopropylmalate/(R)-2-methylmalate dehydratase large subunit: leuC; 3-isopropylmalate/(R)-2-methylmalate dehydratase small subunit: leu1.
3) (2R,3S)-3-Isopropylmalate => 4-Methyl-2-oxopentanoate. (2R,3S)-3-Isopropylmalate + NAD+ <=> (2S)-2-Isopropyl-3-oxosuccinate + NADH + H+ (R04426, EC 1.1.1.85). Catalysed by 3-isopropylmalate dehydrogenase: leuB (EP837_02381). Then: 4-Methyl-2-oxopentanoate + CO2 <=> (2S)-2-Isopropyl-3-oxosuccinate (R01652). Non-enzymatic.

## Reaction sequence 5 (genes listed for only part of it)
1) Pyruvate => (R)-2-Methylmalate. Reaction R07399. No gene is listed for this step.
2) (R)-2-Methylmalate => 2-Methylmaleate. (R)-2-Methylmalate <=> 2-Methylmaleate + H2O (R03896, EC 4.2.1.35). Catalysed by 3-isopropylmalate/(R)-2-methylmalate dehydratase large subunit: leuC; 3-isopropylmalate/(R)-2-methylmalate dehydratase small subunit: leu1.
3) 2-Methylmaleate => D-erythro-3-Methylmalate. 2-Methylmaleate + H2O <=> D-erythro-3-Methylmalate (R03898, EC 4.2.1.35). Catalysed by 3-isopropylmalate/(R)-2-methylmalate dehydratase large subunit: leuC; 3-isopropylmalate/(R)-2-methylmalate dehydratase small subunit: leu1.
4) D-erythro-3-Methylmalate => 2-Oxobutanoate. 2-Oxobutanoate + CO2 + NADH + H+ <=> D-erythro-3-Methylmalate + NAD+ (R00994, EC 1.1.1.85). Catalysed by 3-isopropylmalate dehydrogenase: leuB.

## Further reactions
  L-Aspartate => 4-Phospho-L-aspartate. ATP + L-Aspartate <=> ADP + 4-Phospho-L-aspartate (R00480, EC 2.7.2.4). Catalysed by aspartate kinase: lysC (EP837_00840).
  4-Phospho-L-aspartate => L-Aspartate 4-semialdehyde. L-Aspartate 4-semialdehyde + Orthophosphate + NADP+ <=> 4-Phospho-L-aspartate + NADPH + H+ (R02291, EC 1.2.1.11). Catalysed by aspartate-semialdehyde dehydrogenase: EP837_00185.
  Links 2-Oxoglutarate + L-Phenylalanine and L-Glutamate + Phenylpyruvate. L-Phenylalanine + 2-Oxoglutarate <=> Phenylpyruvate + L-Glutamate (R00694, EC 2.6.1.1). Catalysed by aspartate aminotransferase: aspB (EP837_01090).
  Links 2-Oxoglutarate + L-Tyrosine and L-Glutamate + 3-(4-Hydroxyphenyl)pyruvate. L-Tyrosine + 2-Oxoglutarate <=> 3-(4-Hydroxyphenyl)pyruvate + L-Glutamate (R00734, EC 2.6.1.1). Catalysed by aspartate aminotransferase: aspB.
  2-Oxoglutarate => Succinyl-CoA. 2-Oxoglutarate + CoA + NAD+ <=> Succinyl-CoA + CO2 + NADH + H+ (R08549, EC 1.2.1.105). Catalysed by 2-oxoglutarate dehydrogenase E1 component: ogdH (EP837_00680); dihydrolipoyl dehydrogenase: sthA (EP837_00678), pdhD (EP837_02578); 2-oxoglutarate dehydrogenase E2 component (dihydrolipoamide succinyltransferase): EP837_00679.
  2-Oxoadipate => Glutaryl-CoA. 2-Oxoadipate + CoA + NAD+ <=> Glutaryl-CoA + CO2 + NADH + H+ (R01933, EC 1.2.1.-). Catalysed by dihydrolipoyl dehydrogenase: sthA, pdhD; 2-oxoglutarate dehydrogenase E2 component (dihydrolipoamide succinyltransferase): EP837_00679.
  Pyruvate => Acetyl-CoA. Pyruvate + CoA + NAD+ <=> Acetyl-CoA + CO2 + NADH + H+ (R00209, EC 1.2.1.104). Catalysed by pyruvate dehydrogenase E1 component subunit alpha: pdhA (EP837_00373); pyruvate dehydrogenase E1 component subunit beta: dlsT (EP837_00372); dihydrolipoyl dehydrogenase: sthA, pdhD; pyruvate dehydrogenase E2 component (dihydrolipoyllysine-residue acetyltransferase): dlaT (EP837_02576).
  3-Methyl-2-oxobutanoic acid => 2-Methylpropanoyl-CoA. 3-Methyl-2-oxobutanoic acid + CoA + NAD+ <=> 2-Methylpropanoyl-CoA + CO2 + NADH + H+ (R01210, EC 1.2.1.25). Catalysed by 2-oxoisovalerate dehydrogenase E1 component subunit alpha: EP837_02339; 2-oxoisovalerate dehydrogenase E1 component subunit beta: bkdA (EP837_02341); dihydrolipoyl dehydrogenase: sthA, pdhD; 2-oxoisovalerate dehydrogenase E2 component (dihydrolipoyl transacylase): bkdB (EP837_02342); 2-oxoisovalerate dehydrogenase E1 component: EP837_02972.
  2-Oxobutanoate <=> (S)-2-Aminobutanoate. (S)-2-Aminobutanoate + 2-Oxoglutarate <=> 2-Oxobutanoate + L-Glutamate (R10991, EC 2.6.1.42). Catalysed by branched-chain amino acid aminotransferase: ilvE.
  (S)-3-Methyl-2-oxopentanoic acid => (S)-2-Methylbutanoyl-CoA. (S)-3-Methyl-2-oxopentanoic acid + CoA + NAD+ <=> (S)-2-Methylbutanoyl-CoA + CO2 + NADH + H+ (R03171, EC 1.2.1.25). Catalysed by 2-oxoisovalerate dehydrogenase E1 component subunit alpha: EP837_02339; 2-oxoisovalerate dehydrogenase E1 component subunit beta: bkdA; dihydrolipoyl dehydrogenase: sthA, pdhD; 2-oxoisovalerate dehydrogenase E2 component (dihydrolipoyl transacylase): bkdB; 2-oxoisovalerate dehydrogenase E1 component: EP837_02972.
  Oxaloacetate <=> L-Aspartate. L-Aspartate + 2-Oxoglutarate <=> Oxaloacetate + L-Glutamate (R00355, EC 2.6.1.1). Catalysed by aspartate aminotransferase: aspB.
  alpha-Isopropylmalate => (2R,3S)-3-Isopropylmalate. (2R,3S)-3-Isopropylmalate <=> alpha-Isopropylmalate (R10170, EC 4.2.1.33). Catalysed by 3-isopropylmalate/(R)-2-methylmalate dehydratase large subunit: leuC; 3-isopropylmalate/(R)-2-methylmalate dehydratase small subunit: leu1.
  (2R,3S)-3-Isopropylmalate => 4-Methyl-2-oxopentanoate. (2R,3S)-3-Isopropylmalate + NAD+ <=> 4-Methyl-2-oxopentanoate + CO2 + NADH + H+ (R10052, EC 1.1.1.85). Catalysed by 3-isopropylmalate dehydrogenase: leuB.
  4-Methyl-2-oxopentanoate <=> L-Leucine. L-Leucine + 2-Oxoglutarate <=> 4-Methyl-2-oxopentanoate + L-Glutamate (R01090, EC 2.6.1.42). Catalysed by branched-chain amino acid aminotransferase: ilvE.
  4-Methyl-2-oxopentanoate => 3-Methylbutanoyl-CoA. 4-Methyl-2-oxopentanoate + CoA + NAD+ <=> 3-Methylbutanoyl-CoA + CO2 + NADH + H+ (R01651, EC 1.2.1.25). Catalysed by 2-oxoisovalerate dehydrogenase E1 component subunit alpha: EP837_02339; 2-oxoisovalerate dehydrogenase E1 component subunit beta: bkdA; dihydrolipoyl dehydrogenase: sthA, pdhD; 2-oxoisovalerate dehydrogenase E2 component (dihydrolipoyl transacylase): bkdB; 2-oxoisovalerate dehydrogenase E1 component: EP837_02972.
  2-(2'-Methylthio)ethylmalic acid <=> 3-(2'-Methylthio)ethylmalic acid (R08620, EC 4.2.1.170). Catalysed by 3-isopropylmalate/(R)-2-methylmalate dehydratase large subunit: leuC.
  Links 2-Oxo-5-methylthiopentanoic acid and Homomethionine. 2-Oxo-5-methylthiopentanoic acid + L-Amino acid <=> Homomethionine + 2-Oxo acid (R08622, EC 2.6.1.-). Catalysed by branched-chain amino acid aminotransferase: ilvE.
  2-(3'-Methylthio)propylmalic acid <=> 3-(3'-Methylthio)propylmalic acid (R08624, EC 4.2.1.170). Catalysed by 3-isopropylmalate/(R)-2-methylmalate dehydratase large subunit: leuC.
  Links 2-Oxo-6-methylthiohexanoic acid and Dihomomethionine. 2-Oxo-6-methylthiohexanoic acid + L-Amino acid <=> Dihomomethionine + 2-Oxo acid (R08626, EC 2.6.1.-). Catalysed by branched-chain amino acid aminotransferase: ilvE.
  2-(4'-Methylthio)butylmalic acid <=> 3-(4'-Methylthio)butylmalic acid (R08628, EC 4.2.1.170). Catalysed by 3-isopropylmalate/(R)-2-methylmalate dehydratase large subunit: leuC.
  2-(5'-Methylthio)pentylmalic acid <=> 3-(5'-Methylthio)pentylmalic acid (R08634, EC 4.2.1.170). Catalysed by 3-isopropylmalate/(R)-2-methylmalate dehydratase large subunit: leuC.
  2-(6'-Methylthio)hexylmalic acid <=> 3-(6'-Methylthio)hexylmalic acid (R08641, EC 4.2.1.170). Catalysed by 3-isopropylmalate/(R)-2-methylmalate dehydratase large subunit: leuC.
  2-(7'-Methylthio)heptylmalic acid <=> 3-(7'-Methylthio)heptylmalic acid (R08645, EC 4.2.1.170). Catalysed by 3-isopropylmalate/(R)-2-methylmalate dehydratase large subunit: leuC.

Name of this pathway: 2-Oxocarboxylic acid metabolism - Sphingobium sp. EP60837
KEGG pathway sphb01210
Class: Pathway map

2-Oxocarboxylic acids, also called 2-oxo acids and alpha-keto acids, are the most elementary set of metabolites that includes pyruvate (2-oxopropanoate), 2-oxobutanoate, oxaloacetate (2-oxosuccinate) and 2-oxoglutarate. This diagram illustrates the architecture of chain extension and modification reaction modules for 2-oxocarboxylic acids. The chain extension module RM001 is a tricarboxylic pathway where acetyl-CoA derived carbon is used to extend the chain length by one. The chain modification modules RM002 (including RM032) and RM033, together with a reductive amination step (RC00006 or RC00036), generate basic and branched-chain amino acids, respectively. The modification module RM030 is used in the biosynthesis of glucosinolates, a class of plant secondary metabolites, for conversion to oxime followed by addition of thio-glucose moiety. Furthermore, the chain extension from 2-oxoadipate to 2-oxosuberate is followed by coenzyme B biosynthesis in methonogenic archaea.

## Modules complete in this genome
  Valine/isoleucine biosynthesis, pyruvate => valine / 2-oxobutanoate => isoleucine (M00019)
  Ornithine biosynthesis, glutamate => ornithine (M00028)
  Citrate cycle, first carbon oxidation, oxaloacetate => 2-oxoglutarate (M00010)
  Citrate cycle, second carbon oxidation, 2-oxoglutarate => oxaloacetate (M00011)
  Leucine biosynthesis, 2-oxoisovalerate => 2-oxoisocaproate (M00432)
  Pyruvate oxidation, pyruvate => acetyl-CoA (M00307)
